GCA_051201525.1 (dienerlab/2026_strain_course): formaldehyde oxidation I
Organism: an organism or community that the file does not name
4 reactions and 2 genes.

reaction | equation | compartment | EC | gene rule | PMID
D-glucose-6-phosphate aldose-ketose-isomerase | D-glucose-6-phosphate ⇌ D-fructose-6-phosphate | cytosol | 5.3.1.9 | CP170812_1_2086 or CP170812_1_2906 | -
beta-D-Glucose 6-phosphate ketol-isomerase | beta-D-Glucose 6-phosphate ⇌ D-fructose-6-phosphate | cytosol | 5.3.1.9 | CP170812_1_2086 or CP170812_1_2906 | -
alpha-D-Glucose 6-phosphate ketol-isomerase | D-glucose-6-phosphate ⇌ beta-D-Glucose 6-phosphate | cytosol | 5.3.1.9 | CP170812_1_2086 or CP170812_1_2906 | -
alpha-D-Glucose 6-phosphate ketol-isomerase | 6-O-phosphonato-alpha-D-glucopyranose ⇌ 6-O-phosphonato-beta-D-fructofuranose | cytosol | 5.3.1.9 | CP170812_1_2086 or CP170812_1_2906 | -